One subsystem of 161899.3 (emmamglass/ProbioticsAndWomensHealth), a genome-scale metabolic model of Corynebacterium singulare: 17 reactions and 10 genes.
The model file names no subsystems; reactions are grouped by the subsystem or pathway that their identifiers have in BiGG, VMH, KEGG or MetaCyc, so a group may be only a fragment of its pathway.
The model names genes by KEGG entries, such as csx:CSING_06420. These are probably homologs, not this organism's own genes.

1. Isopropylmalate Isomerase, EC 4.2.1.33
   3-Isopropylmalate <=> 2-Isopropylmaleate + H2O  (cytosol)
   Genes: csx:CSING_06420 or csx:CSING_06415

2. Isopropylmalate Isomerase, EC 4.2.1.33
   2-Isopropylmalate <=> H2O + 2-Isopropylmaleate  (cytosol)
   Genes: csx:CSING_06420 or csx:CSING_06415

3. (R)-2-Methylmalate Hydro-Lyase, EC 4.2.1.35
   D-Citramalate <=> H2O + Citraconate  (cytosol)
   Genes: csx:CSING_06420 or csx:CSING_06415

4. 2-methylmaleate hydratase
   Citraconate + H2O <=> D-erythro-3-Methylmalate  (cytosol)
   Genes: csx:CSING_06420 or csx:CSING_06415

5. (2R,3S)-3-methylmalate:NAD+ oxidoreductase, EC 1.1.1.85
   NAD + D-erythro-3-Methylmalate => NADH + CO2 + 2-Oxobutyrate  (cytosol)
   Genes: csx:CSING_06205

6. Acetolactate Synthase, EC 2.2.1.6
   Pyruvate + H+ + 2-Oxobutyrate <=> CO2 + 2-Aceto-2-hydroxybutanoate  (cytosol)
   Genes: csx:CSING_03635 or csx:CSING_06180 or csx:CSING_06175

7. (S)-2-Aceto-2-hydroxybutanoate:NADP+ oxidoreductase (isomerizing), EC 1.1.1.86, 5.4.99.3
   2-Aceto-2-hydroxybutanoate <=> (R)-3-Hydroxy-3-methyl-2-oxopentanoate  (cytosol)
   Genes: csx:CSING_06185

8. (R)-2,3-Dihydroxy-3-methylpentanoate:NADP+ oxidoreductase, EC 1.1.1.86
   2,3-Dihydroxy-3-methylvalerate + NADP <=> NADPH + H+ + (R)-3-Hydroxy-3-methyl-2-oxopentanoate  (cytosol)
   Genes: csx:CSING_06185

9. Valine--Pyruvate Aminotransferase, EC 2.6.1.66
   L-Valine + Pyruvate <=> 3-Methyl-2-oxobutanoate + L-Alanine  (cytosol)
   Genes: csx:CSING_12170

10. 2-Isopropylmalate Synthase, EC 2.3.3.13, 4.1.3.12
   H2O + Acetyl-CoA + 3-Methyl-2-oxobutanoate => CoA + H+ + 2-Isopropylmalate  (cytosol)
   Genes: csx:CSING_00990

11. (R)-2,3-Dihydroxy-3-methylbutanoate:NADP+ oxidoreductase, EC 1.1.1.86
   NADP + 2,3-Dihydroxy-isovalerate <=> NADPH + H+ + 2-Oxo-3-hydroxyisovalerate  (cytosol)
   Genes: csx:CSING_06185

12. (S)-2-Acetolactate methylmutase, EC 1.1.1.86, 5.4.99.3
   (2S)-2-hydroxy-2-methyl-3-oxobutanoate <=> 2-Oxo-3-hydroxyisovalerate  (cytosol)
   Genes: csx:CSING_06185

13. Dihydroxy-Acid Dehydratase, EC 4.2.1.9
   2,3-Dihydroxy-3-methylvalerate => 3MOP + H2O  (cytosol)
   Genes: csx:CSING_06165

14. (S)-2-acetolactate pyruvate-lyase (carboxylating), EC 2.2.1.6, 4.1.3.18
   2 Pyruvate + H+ => CO2 + (2S)-2-hydroxy-2-methyl-3-oxobutanoate  (cytosol)
   Genes: csx:CSING_03635 or csx:CSING_06180 or csx:CSING_06175

15. (R)-2,3-Dihydroxy-3-methylbutanoate:NADP+ oxidoreductase (isomerizing), EC 1.1.1.86
   NADPH + H+ + (2S)-2-hydroxy-2-methyl-3-oxobutanoate <=> (2R)-2,3-dihydroxy-3-methylbutanoate + NADP  (cytosol)
   Genes: csx:CSING_06185

16. (R)-2,3-Dihydroxy-3-methylbutanoate hydro-lyase, EC 4.2.1.9
   (2R)-2,3-dihydroxy-3-methylbutanoate => H2O + 3-Methyl-2-oxobutanoate  (cytosol)
   Genes: csx:CSING_06165

17. (2R,3S)-3-isopropylmalate:NAD+ oxidoreductase, EC 1.1.1.85
   NAD + 3-Isopropylmalate <=> 2-isopropyl-3-oxosuccinate + NADH + H+  (cytosol)
   Genes: csx:CSING_06205

Genes: csx:CSING_06420, csx:CSING_06415, csx:CSING_12170, csx:CSING_06185, csx:CSING_06165, csx:CSING_03635, csx:CSING_06180, csx:CSING_06175, csx:CSING_00990, csx:CSING_06205

Subsystem: Valine, leucine and isoleucine biosynthesis